Naphthalene degradation - Staphylococcus aureus subsp. aureus VC40
KEGG pathway suv00626
Organism: Staphylococcus aureus subsp. aureus VC40 (Prokaryotes > Bacteria > Bacilli > Staphylococcus)
Projected from a reference pathway through KEGG orthologs, so not all of it need apply to this organism.
Class: Metabolism > Xenobiotics biodegradation and metabolism

## Reactions
- 1-Hydroxymethylnaphthalene => 1-Naphthaldehyde. 1-Hydroxymethylnaphthalene + NAD+ <=> 1-Naphthaldehyde + NADH + H+ (R06917, EC 1.1.1.1). Catalysed by acetaldehyde dehydrogenase / alcohol dehydrogenase: SAVC_00510; alcohol dehydrogenase, propanol-preferring: SAVC_02665.
- (2-Naphthyl)methanol => 2-Naphthaldehyde. (2-Naphthyl)methanol + NAD+ <=> 2-Naphthaldehyde + NADH + H+ (R06927, EC 1.1.1.1). Catalysed by acetaldehyde dehydrogenase / alcohol dehydrogenase: SAVC_00510; alcohol dehydrogenase, propanol-preferring: SAVC_02665.
